Cyanoamino acid metabolism in Ehrlichia ruminantium (strain Gardel)
Subsystem of Path2Models BMID000000140375, a genome-scale metabolic model of Ehrlichia ruminantium (strain Gardel). It holds 1 reaction and 1 gene.
The model assigns no subsystems; reactions are grouped by the KEGG pathway of their KEGG reaction, so a group may be only a fragment of its pathway. Arrows are two-way because the pipeline did not curate directions.

1. 5,10-Methylenetetrahydrofolate:glycine hydroxymethyltransferase, EC 2.1.2.1
   (6R)-5,10-methylenetetrahydrofolate + H2O + glycine <=> L-serine + (6S)-5,6,7,8-tetrahydrofolate  (intracellular)
   Genes: ERGA_CDS_07110